1496.3076.PATRIC.KEGGprot.bhi (csbl/cdifficile_diet_interactions): Glyoxylate and dicarboxylate metabolism
Organism: an organism or community that the file does not name
9 reactions and 19 genes.
The model file names no subsystems; reactions are grouped by the subsystem or pathway that their identifiers have in BiGG, VMH, KEGG or MetaCyc, so a group may be only a fragment of its pathway.
Gene identifiers with a prefix, such as cdc:CD196_2412, appear to be sequence matches in KEGG and can belong to other species.

- 2-Phosphoglycolate + H2O -> Glycolate + Phosphate in the cytosol. Phosphoglycolate Phosphatase, Glyoxysomal (EC 3.1.3.18), encoded by cdc:CD196_2412 or cdc:CD196_3397.
- O2 + Glycolate -> H2O2 + Glyoxalate in the cytosol. (S)-2-Hydroxy-Acid Oxidase (EC 1.1.3.15), encoded by cdf:CD630_11730 or bts:Btus_1991.
- 4-Hydroxy-2-oxoglutarate <-> Pyruvate + Glyoxalate in the cytosol. 2-Keto-4-Hydroxyglutaric Aldolase (EC 4.1.3.16, 4.1.3.42), encoded by cdc:CD196_3441.
- NAD + Glycine + Tetrahydrofolate <-> NADH + CO2 + NH3 + 5-10-Methylenetetrahydrofolate in the cytosol. Aminomethyltransferase (EC 1.4.4.2, 1.8.1.4, 2.1.2.10), encoded by dsl:Dacsa_3563 or cdc:CD196_1581 or cbol:CGC65_05135 or cdc:CD196_1580 or cdf:CD630_07290 or cdf:CD630_07230 or cdc:CD196_0040.
- Oxalate + H+ -> CO2 + Formate in the cytosol. Oxalate Decarboxylase (EC 4.1.1.2), encoded by bbar:RHAL1_03023.
- Formate + NAD -> NADH + CO2 in the cytosol. Nad+ Oxidoreductase (EC 1.17.1.9, 1.2.1.2), encoded by pab:PAB2442 or colw:A3Q33_18170 or tos:Theos_1375 or laqu:R2C4_16760.
- NADP + Glycerate <-> Tartronate semialdehyde + NADPH + H+ in the cytosol. (R)-Glycerate:NADP+ oxidoreductase (EC 1.1.1.60), encoded by cdc:CD196_2655.
- NAD + Glycerate <-> NADH + H+ + Tartronate semialdehyde in the cytosol. 2-Hydroxy-3-Oxopropionate Reductase (EC 1.1.1.60), encoded by cdc:CD196_2655.
- 2 H2O2 -> 2 H2O + O2 in the cytosol. CAT (EC 1.11.1.21, 1.11.1.6), encoded by rsa:RSal33209_0845.

Genes: cdc:CD196_2412, cdc:CD196_3397, pab:PAB2442, colw:A3Q33_18170, tos:Theos_1375, laqu:R2C4_16760, cdc:CD196_3441, dsl:Dacsa_3563, cdc:CD196_1581, cbol:CGC65_05135, cdc:CD196_1580, cdf:CD630_07290, cdf:CD630_07230, cdc:CD196_0040, bbar:RHAL1_03023, cdf:CD630_11730, bts:Btus_1991, cdc:CD196_2655, rsa:RSal33209_0845